Lactobacillus fructivorans KCTC 3543 = DSM 20203 (Tjmoutinho/Lactobacillus): Nicotinate and nicotinamide metabolism
Organism: Fructilactobacillus fructivorans
8 reactions and 7 genes.
The model file names no subsystems; reactions are grouped by the subsystem or pathway that their identifiers have in BiGG, VMH, KEGG or MetaCyc, so a group may be only a fragment of its pathway.

- H2O + Nicotinamide → NH3 + Niacin in the cytosol. Nicotinamide amidohydrolase (EC 3.5.1.19, 3.5.1.4), encoded by 941770_._4_._peg_._1231.
- PPi + Nicotinate ribonucleotide ⇌ PRPP + Niacin in the cytosol. Nicotinate D-ribonucleotide:diphosphate phosphoribosyltransferase (EC 2.4.2.11), encoded by 941770_._4_._peg_._698.
- H+ + PRPP + Quinolinate → CO2 + PPi + Nicotinate ribonucleotide in the cytosol. Nicotinate-nucleotide:pyrophosphate phosphoribosyltransferase (carboxylating) (EC 2.4.2.19), encoded by 941770_._4_._peg_._1172.
- ATP + Nicotinate ribonucleotide ⇌ PPi + Deamido-NAD in the cytosol. ATP:nicotinamide-nucleotide adenylyltransferase (EC 2.7.7.1, 2.7.7.18), encoded by 941770_._4_._peg_._108 or 941770_._4_._peg_._108.
- ATP + NH3 + Deamido-NAD → NAD + PPi + AMP + 2 H+ in the cytosol. deamido-NAD+:ammonia ligase (AMP-forming) (EC 6.3.1.5, 6.3.5.1), encoded by 941770_._4_._peg_._699.
- ATP + N-Ribosylnicotinamide ⇌ ADP + H+ + Nicotinamide ribonucleotide in the cytosol. ATP:N-ribosylnicotinamide 5'-phosphotransferase (EC 2.7.1.22), encoded by 941770_._4_._peg_._287.
- ATP + Nicotinamide ribonucleotide ⇌ NAD + PPi in the cytosol. ATP:nicotinamide-nucleotide adenylyltransferase (EC 2.7.7.1, 2.7.7.18), encoded by 941770_._4_._peg_._108.
- ATP + NAD ⇌ NADP + ADP + H+ in the cytosol. ATP:NAD+ 2'-phosphotransferase (EC 2.7.1.23), encoded by 941770_._4_._peg_._396.